Sulfur cycle - Pseudomonas phoenicis 1P02AnB
KEGG pathway pphz01320
Organism: Pseudomonas phoenicis 1P02AnB
Projected from a reference pathway through KEGG orthologs, so not all of it need apply to this organism.
Only part of this genome's gene assignments is listed here.
Class: Pathway map

## Reactions
- Sulfate => Adenylyl sulfate. ATP + Sulfate <=> Diphosphate + Adenylyl sulfate (R00529, EC 2.7.7.4). Catalysed by sulfate adenylyltransferase subunit 2: cysD (AA0Z93_11655).
